# Metabolic pathways - Blastomonas fulva (part 1 of 8)
KEGG pathway bfw01100
Organism: Blastomonas fulva (Prokaryotes > Bacteria > Alphaproteobacteria > Blastomonas)
Projected from a reference pathway through KEGG orthologs, so not all of it need apply to this organism.
Class: Pathway map

Fatty acid biosynthesis, elongation (module M00083, complete in this genome):
(1) Acetyl-[acyl-carrier protein] + Malonyl-[acyl-carrier protein] <=> Acetoacetyl-[acp]. Acetyl-[acyl-carrier protein] + Malonyl-[acyl-carrier protein] <=> Acetoacetyl-[acp] + CO2 + Acyl-carrier protein (R04355, EC 2.3.1.179). Catalysed by 3-oxoacyl-[acyl-carrier-protein] synthase II: B5J99_10510.
(2) Acetoacetyl-[acp] <=> (3R)-3-Hydroxybutanoyl-[acyl-carrier protein]. (3R)-3-Hydroxybutanoyl-[acyl-carrier protein] + NADP+ <=> Acetoacetyl-[acp] + NADPH + H+ (R04533, EC 1.1.1.100). Catalysed by 3-oxoacyl-[acyl-carrier protein] reductase: B5J99_01810, B5J99_04620, B5J99_10500, B5J99_17825.
(3) (3R)-3-Hydroxybutanoyl-[acyl-carrier protein] <=> But-2-enoyl-[acyl-carrier protein]. (3R)-3-Hydroxybutanoyl-[acyl-carrier protein] <=> But-2-enoyl-[acyl-carrier protein] + H2O (R04428, EC 4.2.1.59). Catalysed by 3-hydroxyacyl-[acyl-carrier-protein] dehydratase: B5J99_16515.
(4) But-2-enoyl-[acyl-carrier protein] <=> Butyryl-[acp]. Butyryl-[acp] + NAD+ <=> But-2-enoyl-[acyl-carrier protein] + NADH + H+ (R04429, EC 1.3.1.9). Catalysed by enoyl-[acyl-carrier protein] reductase I: B5J99_11080; enoyl-[acyl-carrier protein] reductase II: B5J99_02655. Alternatively: Butyryl-[acp] + NADP+ <=> But-2-enoyl-[acyl-carrier protein] + NADPH + H+ (R04430, EC 1.3.1.10). Catalysed by enoyl-[acyl-carrier protein] reductase I: B5J99_11080.
(5) Butyryl-[acp] + Malonyl-[acyl-carrier protein] <=> 3-Oxohexanoyl-[acp]. Butyryl-[acp] + Malonyl-[acyl-carrier protein] <=> 3-Oxohexanoyl-[acp] + CO2 + Acyl-carrier protein (R04952, EC 2.3.1.179). Catalysed by 3-oxoacyl-[acyl-carrier-protein] synthase II: B5J99_10510.
(6) 3-Oxohexanoyl-[acp] <=> (3R)-3-Hydroxyhexanoyl-[acyl-carrier protein]. (3R)-3-Hydroxyhexanoyl-[acyl-carrier protein] + NADP+ <=> 3-Oxohexanoyl-[acp] + NADPH + H+ (R04953, EC 1.1.1.100). Catalysed by 3-oxoacyl-[acyl-carrier protein] reductase: B5J99_01810, B5J99_04620, B5J99_10500, B5J99_17825.
(7) (3R)-3-Hydroxyhexanoyl-[acyl-carrier protein] <=> trans-Hex-2-enoyl-[acp]. (3R)-3-Hydroxyhexanoyl-[acyl-carrier protein] <=> trans-Hex-2-enoyl-[acp] + H2O (R04954, EC 4.2.1.59). Catalysed by 3-hydroxyacyl-[acyl-carrier-protein] dehydratase: B5J99_16515.
(8) trans-Hex-2-enoyl-[acp] <=> Hexanoyl-[acp]. Hexanoyl-[acp] + NAD+ <=> trans-Hex-2-enoyl-[acp] + NADH + H+ (R04955, EC 1.3.1.9). Catalysed by enoyl-[acyl-carrier protein] reductase I: B5J99_11080; enoyl-[acyl-carrier protein] reductase II: B5J99_02655. Alternatively: Hexanoyl-[acp] + NADP+ <=> trans-Hex-2-enoyl-[acp] + NADPH + H+ (R04956, EC 1.3.1.10). Catalysed by enoyl-[acyl-carrier protein] reductase I: B5J99_11080.
(9) Hexanoyl-[acp] + Malonyl-[acyl-carrier protein] <=> 3-Oxooctanoyl-[acp]. Hexanoyl-[acp] + Malonyl-[acyl-carrier protein] <=> 3-Oxooctanoyl-[acp] + CO2 + Acyl-carrier protein (R04957, EC 2.3.1.179). Catalysed by 3-oxoacyl-[acyl-carrier-protein] synthase II: B5J99_10510.
(10) 3-Oxooctanoyl-[acp] <=> (3R)-3-Hydroxyoctanoyl-[acyl-carrier protein]. (3R)-3-Hydroxyoctanoyl-[acyl-carrier protein] + NADP+ <=> 3-Oxooctanoyl-[acp] + NADPH + H+ (R04536, EC 1.1.1.100). Catalysed by 3-oxoacyl-[acyl-carrier protein] reductase: B5J99_01810, B5J99_04620, B5J99_10500, B5J99_17825.
(11) (3R)-3-Hydroxyoctanoyl-[acyl-carrier protein] <=> trans-Oct-2-enoyl-[acp]. (3R)-3-Hydroxyoctanoyl-[acyl-carrier protein] <=> trans-Oct-2-enoyl-[acp] + H2O (R04537, EC 4.2.1.59). Catalysed by 3-hydroxyacyl-[acyl-carrier-protein] dehydratase: B5J99_16515.
(12) trans-Oct-2-enoyl-[acp] <=> Octanoyl-[acp]. Octanoyl-[acp] + NAD+ <=> trans-Oct-2-enoyl-[acp] + NADH + H+ (R04958, EC 1.3.1.9). Catalysed by enoyl-[acyl-carrier protein] reductase I: B5J99_11080; enoyl-[acyl-carrier protein] reductase II: B5J99_02655. Alternatively: Octanoyl-[acp] + NADP+ <=> trans-Oct-2-enoyl-[acp] + NADPH + H+ (R04959, EC 1.3.1.10). Catalysed by enoyl-[acyl-carrier protein] reductase I: B5J99_11080.
(13) Octanoyl-[acp] + Malonyl-[acyl-carrier protein] <=> 3-Oxodecanoyl-[acp]. Octanoyl-[acp] + Malonyl-[acyl-carrier protein] <=> 3-Oxodecanoyl-[acp] + CO2 + Acyl-carrier protein (R04960, EC 2.3.1.179). Catalysed by 3-oxoacyl-[acyl-carrier-protein] synthase II: B5J99_10510.
(14) 3-Oxodecanoyl-[acp] <=> (3R)-3-Hydroxydecanoyl-[acyl-carrier protein]. (3R)-3-Hydroxydecanoyl-[acyl-carrier protein] + NADP+ <=> 3-Oxodecanoyl-[acp] + NADPH (R04534, EC 1.1.1.100). Catalysed by 3-oxoacyl-[acyl-carrier protein] reductase: B5J99_01810, B5J99_04620, B5J99_10500, B5J99_17825.
(15) (3R)-3-Hydroxydecanoyl-[acyl-carrier protein] <=> trans-Dec-2-enoyl-[acp]. (3R)-3-Hydroxydecanoyl-[acyl-carrier protein] <=> trans-Dec-2-enoyl-[acp] + H2O (R04535, EC 4.2.1.59). Catalysed by 3-hydroxyacyl-[acyl-carrier-protein] dehydratase: B5J99_16515.
(16) trans-Dec-2-enoyl-[acp] <=> Decanoyl-[acp]. Decanoyl-[acp] + NAD+ <=> trans-Dec-2-enoyl-[acp] + NADH + H+ (R04961, EC 1.3.1.9). Catalysed by enoyl-[acyl-carrier protein] reductase I: B5J99_11080; enoyl-[acyl-carrier protein] reductase II: B5J99_02655. Alternatively: Decanoyl-[acp] + NADP+ <=> trans-Dec-2-enoyl-[acp] + NADPH + H+ (R04962, EC 1.3.1.10). Catalysed by enoyl-[acyl-carrier protein] reductase I: B5J99_11080.
(17) Decanoyl-[acp] + Malonyl-[acyl-carrier protein] <=> 3-Oxododecanoyl-[acp]. Decanoyl-[acp] + Malonyl-[acyl-carrier protein] <=> 3-Oxododecanoyl-[acp] + CO2 + Acyl-carrier protein (R04963, EC 2.3.1.179). Catalysed by 3-oxoacyl-[acyl-carrier-protein] synthase II: B5J99_10510.
(18) 3-Oxododecanoyl-[acp] <=> (3R)-3-Hydroxydodecanoyl-[acyl-carrier protein]. (3R)-3-Hydroxydodecanoyl-[acyl-carrier protein] + NADP+ <=> 3-Oxododecanoyl-[acp] + NADPH + H+ (R04964, EC 1.1.1.100). Catalysed by 3-oxoacyl-[acyl-carrier protein] reductase: B5J99_01810, B5J99_04620, B5J99_10500, B5J99_17825.
(19) (3R)-3-Hydroxydodecanoyl-[acyl-carrier protein] <=> trans-Dodec-2-enoyl-[acp]. (3R)-3-Hydroxydodecanoyl-[acyl-carrier protein] <=> trans-Dodec-2-enoyl-[acp] + H2O (R04965, EC 4.2.1.59). Catalysed by 3-hydroxyacyl-[acyl-carrier-protein] dehydratase: B5J99_16515.
(20) trans-Dodec-2-enoyl-[acp] <=> Dodecanoyl-[acyl-carrier protein]. Dodecanoyl-[acyl-carrier protein] + NAD+ <=> trans-Dodec-2-enoyl-[acp] + NADH + H+ (R04724, EC 1.3.1.9). Catalysed by enoyl-[acyl-carrier protein] reductase I: B5J99_11080; enoyl-[acyl-carrier protein] reductase II: B5J99_02655. Alternatively: Dodecanoyl-[acyl-carrier protein] + NADP+ <=> trans-Dodec-2-enoyl-[acp] + NADPH + H+ (R04725, EC 1.3.1.10). Catalysed by enoyl-[acyl-carrier protein] reductase I: B5J99_11080.
(21) Dodecanoyl-[acyl-carrier protein] + Malonyl-[acyl-carrier protein] <=> 3-Oxotetradecanoyl-[acp]. Dodecanoyl-[acyl-carrier protein] + Malonyl-[acyl-carrier protein] <=> 3-Oxotetradecanoyl-[acp] + CO2 + Acyl-carrier protein (R04726, EC 2.3.1.179). Catalysed by 3-oxoacyl-[acyl-carrier-protein] synthase II: B5J99_10510.
(22) 3-Oxotetradecanoyl-[acp] <=> (3R)-3-Hydroxytetradecanoyl-[acyl-carrier protein]. (3R)-3-Hydroxytetradecanoyl-[acyl-carrier protein] + NADP+ <=> 3-Oxotetradecanoyl-[acp] + NADPH + H+ (R04566, EC 1.1.1.100). Catalysed by 3-oxoacyl-[acyl-carrier protein] reductase: B5J99_01810, B5J99_04620, B5J99_10500, B5J99_17825.
(23) (3R)-3-Hydroxytetradecanoyl-[acyl-carrier protein] <=> trans-Tetradec-2-enoyl-[acp]. (3R)-3-Hydroxytetradecanoyl-[acyl-carrier protein] <=> trans-Tetradec-2-enoyl-[acp] + H2O (R04568, EC 4.2.1.59). Catalysed by 3-hydroxyacyl-[acyl-carrier-protein] dehydratase: B5J99_16515.
(24) trans-Tetradec-2-enoyl-[acp] <=> Tetradecanoyl-[acp]. Tetradecanoyl-[acp] + NAD+ <=> trans-Tetradec-2-enoyl-[acp] + NADH + H+ (R04966, EC 1.3.1.9). Catalysed by enoyl-[acyl-carrier protein] reductase I: B5J99_11080; enoyl-[acyl-carrier protein] reductase II: B5J99_02655. Alternatively: Tetradecanoyl-[acp] + NADP+ <=> trans-Tetradec-2-enoyl-[acp] + NADPH + H+ (R04967, EC 1.3.1.10). Catalysed by enoyl-[acyl-carrier protein] reductase I: B5J99_11080.
(25) Tetradecanoyl-[acp] + Malonyl-[acyl-carrier protein] <=> 3-Oxohexadecanoyl-[acp]. Tetradecanoyl-[acp] + Malonyl-[acyl-carrier protein] <=> 3-Oxohexadecanoyl-[acp] + CO2 + Acyl-carrier protein (R04968, EC 2.3.1.179). Catalysed by 3-oxoacyl-[acyl-carrier-protein] synthase II: B5J99_10510.
(26) 3-Oxohexadecanoyl-[acp] <=> (3R)-3-Hydroxypalmitoyl-[acyl-carrier protein]. (3R)-3-Hydroxypalmitoyl-[acyl-carrier protein] + NADP+ <=> 3-Oxohexadecanoyl-[acp] + NADPH + H+ (R04543, EC 1.1.1.100). Catalysed by 3-oxoacyl-[acyl-carrier protein] reductase: B5J99_01810, B5J99_04620, B5J99_10500, B5J99_17825.
(27) (3R)-3-Hydroxypalmitoyl-[acyl-carrier protein] <=> trans-Hexadec-2-enoyl-[acp]. (3R)-3-Hydroxypalmitoyl-[acyl-carrier protein] <=> trans-Hexadec-2-enoyl-[acp] + H2O (R04544, EC 4.2.1.59). Catalysed by 3-hydroxyacyl-[acyl-carrier-protein] dehydratase: B5J99_16515.
(28) trans-Hexadec-2-enoyl-[acp] <=> Hexadecanoyl-[acp]. Hexadecanoyl-[acp] + NAD+ <=> trans-Hexadec-2-enoyl-[acp] + NADH + H+ (R04969, EC 1.3.1.9). Catalysed by enoyl-[acyl-carrier protein] reductase I: B5J99_11080; enoyl-[acyl-carrier protein] reductase II: B5J99_02655. Alternatively: Hexadecanoyl-[acp] + NADP+ <=> trans-Hexadec-2-enoyl-[acp] + NADPH + H+ (R04970, EC 1.3.1.10). Catalysed by enoyl-[acyl-carrier protein] reductase I: B5J99_11080.

beta-Oxidation (module M00087, complete in this genome):
(1) Palmitoyl-CoA <=> trans-Hexadec-2-enoyl-CoA. Palmitoyl-CoA + FAD <=> trans-Hexadec-2-enoyl-CoA + FADH2 (R01279, EC 1.3.8.7). Catalysed by acyl-CoA dehydrogenase: B5J99_04210, B5J99_05210, B5J99_07865, B5J99_08540, B5J99_12880, B5J99_14930.
(2) trans-Hexadec-2-enoyl-CoA <=> (S)-3-Hydroxyhexadecanoyl-CoA. (S)-3-Hydroxyhexadecanoyl-CoA <=> trans-Hexadec-2-enoyl-CoA + H2O (R04738, EC 4.2.1.17). Catalysed by enoyl-CoA hydratase: B5J99_16795.
(3) (S)-3-Hydroxyhexadecanoyl-CoA <=> 3-Oxopalmitoyl-CoA. (S)-3-Hydroxyhexadecanoyl-CoA + NAD+ <=> 3-Oxopalmitoyl-CoA + NADH + H+ (R04737, EC 1.1.1.35). Catalysed by 3-hydroxyacyl-CoA dehydrogenase: B5J99_14960.
(4) 3-Oxopalmitoyl-CoA <=> Tetradecanoyl-CoA + Acetyl-CoA. Tetradecanoyl-CoA + Acetyl-CoA <=> CoA + 3-Oxopalmitoyl-CoA (R03991, EC 2.3.1.16). Catalysed by acetyl-CoA acyltransferase: B5J99_13750, B5J99_16980.
(5) Tetradecanoyl-CoA <=> trans-Tetradec-2-enoyl-CoA. Tetradecanoyl-CoA + FAD <=> trans-Tetradec-2-enoyl-CoA + FADH2 (R03990, EC 1.3.8.7). Catalysed by acyl-CoA dehydrogenase: B5J99_04210, B5J99_05210, B5J99_07865, B5J99_08540, B5J99_12880, B5J99_14930.
(6) trans-Tetradec-2-enoyl-CoA <=> (S)-3-Hydroxytetradecanoyl-CoA. (S)-3-Hydroxytetradecanoyl-CoA <=> trans-Tetradec-2-enoyl-CoA + H2O (R04740, EC 4.2.1.17). Catalysed by enoyl-CoA hydratase: B5J99_16795.
(7) (S)-3-Hydroxytetradecanoyl-CoA <=> 3-Oxotetradecanoyl-CoA. (S)-3-Hydroxytetradecanoyl-CoA + NAD+ <=> 3-Oxotetradecanoyl-CoA + NADH (R04739, EC 1.1.1.35). Catalysed by 3-hydroxyacyl-CoA dehydrogenase: B5J99_14960.
(8) 3-Oxotetradecanoyl-CoA <=> Lauroyl-CoA + Acetyl-CoA. Lauroyl-CoA + Acetyl-CoA <=> CoA + 3-Oxotetradecanoyl-CoA (R03858, EC 2.3.1.16). Catalysed by acetyl-CoA acyltransferase: B5J99_13750, B5J99_16980.
(9) Lauroyl-CoA <=> 2-trans-Dodecenoyl-CoA. Lauroyl-CoA + FAD <=> 2-trans-Dodecenoyl-CoA + FADH2 (R03857, EC 1.3.8.7). Catalysed by acyl-CoA dehydrogenase: B5J99_04210, B5J99_05210, B5J99_07865, B5J99_08540, B5J99_12880, B5J99_14930.
(10) 2-trans-Dodecenoyl-CoA <=> (S)-3-Hydroxydodecanoyl-CoA. (S)-3-Hydroxydodecanoyl-CoA <=> 2-trans-Dodecenoyl-CoA + H2O (R04170, EC 4.2.1.17). Catalysed by enoyl-CoA hydratase: B5J99_16795.
(11) (S)-3-Hydroxydodecanoyl-CoA <=> 3-Oxododecanoyl-CoA. (S)-3-Hydroxydodecanoyl-CoA + NAD+ <=> 3-Oxododecanoyl-CoA + NADH + H+ (R04741, EC 1.1.1.35). Catalysed by 3-hydroxyacyl-CoA dehydrogenase: B5J99_14960.
(12) 3-Oxododecanoyl-CoA <=> Decanoyl-CoA + Acetyl-CoA. Decanoyl-CoA + Acetyl-CoA <=> CoA + 3-Oxododecanoyl-CoA (R04742, EC 2.3.1.16). Catalysed by acetyl-CoA acyltransferase: B5J99_13750, B5J99_16980.
(13) Decanoyl-CoA <=> trans-Dec-2-enoyl-CoA. Decanoyl-CoA + FAD <=> trans-Dec-2-enoyl-CoA + FADH2 (R04754, EC 1.3.8.7). Catalysed by acyl-CoA dehydrogenase: B5J99_04210, B5J99_05210, B5J99_07865, B5J99_08540, B5J99_12880, B5J99_14930.
(14) trans-Dec-2-enoyl-CoA <=> (S)-Hydroxydecanoyl-CoA. (S)-Hydroxydecanoyl-CoA <=> trans-Dec-2-enoyl-CoA + H2O (R04744, EC 4.2.1.17). Catalysed by enoyl-CoA hydratase: B5J99_16795.
(15) (S)-Hydroxydecanoyl-CoA <=> 3-Oxodecanoyl-CoA. (S)-Hydroxydecanoyl-CoA + NAD+ <=> 3-Oxodecanoyl-CoA + NADH + H+ (R04743, EC 1.1.1.35). Catalysed by 3-hydroxyacyl-CoA dehydrogenase: B5J99_14960.
(16) 3-Oxodecanoyl-CoA <=> Octanoyl-CoA + Acetyl-CoA. Octanoyl-CoA + Acetyl-CoA <=> CoA + 3-Oxodecanoyl-CoA (R03778, EC 2.3.1.16). Catalysed by acetyl-CoA acyltransferase: B5J99_13750, B5J99_16980.
(17) Octanoyl-CoA <=> trans-Oct-2-enoyl-CoA. Octanoyl-CoA + FAD <=> trans-Oct-2-enoyl-CoA + FADH2 (R03777, EC 1.3.8.7). Catalysed by acyl-CoA dehydrogenase: B5J99_04210, B5J99_05210, B5J99_07865, B5J99_08540, B5J99_12880, B5J99_14930.
(18) trans-Oct-2-enoyl-CoA <=> (S)-3-Hydroxyoctanoyl-CoA. (S)-3-Hydroxyoctanoyl-CoA <=> trans-Oct-2-enoyl-CoA + H2O (R04746, EC 4.2.1.17). Catalysed by enoyl-CoA hydratase: B5J99_16795.
(19) (S)-3-Hydroxyoctanoyl-CoA <=> 3-Oxooctanoyl-CoA. (S)-3-Hydroxyoctanoyl-CoA + NAD+ <=> 3-Oxooctanoyl-CoA + NADH + H+ (R04745, EC 1.1.1.35). Catalysed by 3-hydroxyacyl-CoA dehydrogenase: B5J99_14960.
(20) 3-Oxooctanoyl-CoA <=> Hexanoyl-CoA + Acetyl-CoA. Hexanoyl-CoA + Acetyl-CoA <=> CoA + 3-Oxooctanoyl-CoA (R04747, EC 2.3.1.16). Catalysed by acetyl-CoA acyltransferase: B5J99_13750, B5J99_16980.
(21) Hexanoyl-CoA <=> trans-Hex-2-enoyl-CoA. Hexanoyl-CoA + FAD <=> trans-Hex-2-enoyl-CoA + FADH2 (R04751, EC 1.3.8.7). Catalysed by acyl-CoA dehydrogenase: B5J99_04210, B5J99_05210, B5J99_07865, B5J99_08540, B5J99_12880, B5J99_14930.
(22) trans-Hex-2-enoyl-CoA <=> (S)-Hydroxyhexanoyl-CoA. (S)-Hydroxyhexanoyl-CoA <=> trans-Hex-2-enoyl-CoA + H2O (R04749, EC 4.2.1.17). Catalysed by enoyl-CoA hydratase: B5J99_16795.
(23) (S)-Hydroxyhexanoyl-CoA <=> 3-Oxohexanoyl-CoA. (S)-Hydroxyhexanoyl-CoA + NAD+ <=> 3-Oxohexanoyl-CoA + NADH + H+ (R04748, EC 1.1.1.35). Catalysed by 3-hydroxyacyl-CoA dehydrogenase: B5J99_14960.
(24) 3-Oxohexanoyl-CoA <=> Butanoyl-CoA + Acetyl-CoA. Acetyl-CoA + Butanoyl-CoA <=> CoA + 3-Oxohexanoyl-CoA (R01177, EC 2.3.1.16, 2.3.1.9). Catalysed by acetyl-CoA C-acetyltransferase: B5J99_03195, B5J99_13285, B5J99_13750, B5J99_14430, B5J99_15280, B5J99_16980, B5J99_17630.
(25) Butanoyl-CoA <=> Crotonoyl-CoA. Butanoyl-CoA + FAD <=> FADH2 + Crotonoyl-CoA (R01175, EC 1.3.8.7). Catalysed by acyl-CoA dehydrogenase: B5J99_04210, B5J99_05210, B5J99_07865, B5J99_08540, B5J99_12880, B5J99_14930.
(26) Crotonoyl-CoA <=> (S)-3-Hydroxybutanoyl-CoA. (S)-3-Hydroxybutanoyl-CoA <=> Crotonoyl-CoA + H2O (R03026, EC 4.2.1.17). Catalysed by enoyl-CoA hydratase: B5J99_16795.
(27) (S)-3-Hydroxybutanoyl-CoA <=> Acetoacetyl-CoA. (S)-3-Hydroxybutanoyl-CoA + NAD+ <=> Acetoacetyl-CoA + NADH + H+ (R01975, EC 1.1.1.35). Catalysed by 3-hydroxyacyl-CoA dehydrogenase: B5J99_14960.
(28) Acetoacetyl-CoA <=> Acetyl-CoA. 2 Acetyl-CoA <=> CoA + Acetoacetyl-CoA (R00238, EC 2.3.1.16, 2.3.1.9). Catalysed by acetyl-CoA C-acetyltransferase: B5J99_03195, B5J99_13285, B5J99_13750, B5J99_14430, B5J99_15280, B5J99_16980, B5J99_17630.

Citrate cycle (TCA cycle, Krebs cycle) (module M00009, complete in this genome):
(1) Acetyl-CoA + Oxaloacetate <=> Citrate. Citrate + CoA <=> Acetyl-CoA + H2O + Oxaloacetate (R00351, EC 2.3.3.1). Catalysed by citrate synthase: B5J99_07125, B5J99_16405.
(2) Citrate <=> Isocitrate. Citrate <=> cis-Aconitate + H2O (R01325, EC 4.2.1.3). Catalysed by aconitate hydratase A / 2-methylisocitrate dehydratase: B5J99_04855. Then: Isocitrate <=> cis-Aconitate + H2O (R01900, EC 4.2.1.3). Catalysed by aconitate hydratase A / 2-methylisocitrate dehydratase: B5J99_04855. Alternatively: Citrate <=> Isocitrate (R01324, EC 4.2.1.3). Catalysed by aconitate hydratase A / 2-methylisocitrate dehydratase: B5J99_04855.
(3) Isocitrate <=> 2-Oxoglutarate. Isocitrate + NADP+ <=> Oxalosuccinate + NADPH + H+ (R01899, EC 1.1.1.42). Catalysed by isocitrate dehydrogenase: B5J99_16445. Then: Oxalosuccinate <=> 2-Oxoglutarate + CO2 (R00268, EC 1.1.1.42). Catalysed by isocitrate dehydrogenase: B5J99_16445. Alternatively: Isocitrate + NADP+ <=> 2-Oxoglutarate + CO2 + NADPH + H+ (R00267, EC 1.1.1.42). Catalysed by isocitrate dehydrogenase: B5J99_16445.
(4) 2-Oxoglutarate + Enzyme N6-(lipoyl)lysine => [Dihydrolipoyllysine-residue succinyltransferase] S-succinyldihydrolipoyllysine. 2-Oxoglutarate + Thiamin diphosphate <=> 3-Carboxy-1-hydroxypropyl-ThPP + CO2 (R00621, EC 1.2.4.2). Catalysed by 2-oxoglutarate dehydrogenase E1 component: B5J99_17530. Then: 3-Carboxy-1-hydroxypropyl-ThPP + Enzyme N6-(lipoyl)lysine <=> [Dihydrolipoyllysine-residue succinyltransferase] S-succinyldihydrolipoyllysine + Thiamin diphosphate (R03316, EC 1.2.4.2). Catalysed by 2-oxoglutarate dehydrogenase E1 component: B5J99_17530. Alternatively: 2-Oxoglutarate + Enzyme N6-(lipoyl)lysine <=> [Dihydrolipoyllysine-residue succinyltransferase] S-succinyldihydrolipoyllysine + CO2 (R01700, EC 1.2.4.2). Catalysed by 2-oxoglutarate dehydrogenase E1 component: B5J99_17530.
(5) [Dihydrolipoyllysine-residue succinyltransferase] S-succinyldihydrolipoyllysine => Succinyl-CoA + Enzyme N6-(dihydrolipoyl)lysine. Succinyl-CoA + Enzyme N6-(dihydrolipoyl)lysine <=> CoA + [Dihydrolipoyllysine-residue succinyltransferase] S-succinyldihydrolipoyllysine (R02570, EC 2.3.1.61). Catalysed by 2-oxoglutarate dehydrogenase E2 component (dihydrolipoamide succinyltransferase): B5J99_17535.
(6) Enzyme N6-(dihydrolipoyl)lysine <=> Enzyme N6-(lipoyl)lysine. Enzyme N6-(dihydrolipoyl)lysine + NAD+ <=> Enzyme N6-(lipoyl)lysine + NADH + H+ (R07618, EC 1.8.1.4). Catalysed by dihydrolipoyl dehydrogenase: B5J99_09755, B5J99_14475, B5J99_17540.
- Alternative to steps 4-5: 2-Oxoglutarate <=> Succinyl-CoA. 2 Reduced ferredoxin + Succinyl-CoA + CO2 + 2 H+ <=> 2 Oxidized ferredoxin + 2-Oxoglutarate + CoA (R01197, EC 1.2.7.11, 1.2.7.3). Catalysed by 2-oxoglutarate/2-oxoacid ferredoxin oxidoreductase subunit alpha: B5J99_11565; 2-oxoglutarate/2-oxoacid ferredoxin oxidoreductase subunit beta: B5J99_11570.
(7) Succinyl-CoA <=> Succinate. ATP + Succinate + CoA <=> ADP + Orthophosphate + Succinyl-CoA (R00405, EC 6.2.1.5). Catalysed by succinyl-CoA synthetase alpha subunit: B5J99_17520; succinyl-CoA synthetase beta subunit: B5J99_11180.
(8) Succinate <=> Fumarate. Quinone + Succinate <=> Hydroquinone + Fumarate (R02164, EC 1.3.5.1). Catalysed by succinate dehydrogenase flavoprotein subunit: B5J99_01790; succinate dehydrogenase iron-sulfur subunit: B5J99_09600; succinate dehydrogenase cytochrome b subunit: B5J99_01800; succinate dehydrogenase membrane anchor subunit: B5J99_01795.
(9) Fumarate <=> (S)-Malate. (S)-Malate <=> Fumarate + H2O (R01082, EC 4.2.1.2). Catalysed by fumarate hydratase, class I: B5J99_01855; fumarate hydratase, class II: B5J99_14885.
(10) (S)-Malate <=> Oxaloacetate. (S)-Malate + NAD+ <=> Oxaloacetate + NADH + H+ (R00342, EC 1.1.1.37). Catalysed by malate dehydrogenase: B5J99_17510.

Valine/isoleucine biosynthesis, pyruvate => valine / 2-oxobutanoate => isoleucine (module M00019, complete in this genome):
(1) Pyruvate <=> (S)-2-Acetolactate. (S)-2-Acetolactate + CO2 <=> 2 Pyruvate (R00226, EC 2.2.1.6). Catalysed by acetolactate synthase I/II/III large subunit: B5J99_09215, B5J99_11540, B5J99_13030, B5J99_16580; acetolactate synthase I/III small subunit: B5J99_09210.
(2) (S)-2-Acetolactate <=> 3-Hydroxy-3-methyl-2-oxobutanoic acid (R05071, EC 1.1.1.86). Catalysed by ketol-acid reductoisomerase: B5J99_09205.
(3) 3-Hydroxy-3-methyl-2-oxobutanoic acid => (R)-2,3-Dihydroxy-3-methylbutanoate. (R)-2,3-Dihydroxy-3-methylbutanoate + NADP+ <=> 3-Hydroxy-3-methyl-2-oxobutanoic acid + NADPH + H+ (R04440, EC 1.1.1.86). Catalysed by ketol-acid reductoisomerase: B5J99_09205.
- Alternative to steps 2-3: (S)-2-Acetolactate => (R)-2,3-Dihydroxy-3-methylbutanoate. (R)-2,3-Dihydroxy-3-methylbutanoate + NADP+ <=> (S)-2-Acetolactate + NADPH + H+ (R04439, EC 1.1.1.86). Catalysed by ketol-acid reductoisomerase: B5J99_09205.
(4) (R)-2,3-Dihydroxy-3-methylbutanoate <=> 3-Methyl-2-oxobutanoic acid. (R)-2,3-Dihydroxy-3-methylbutanoate <=> 3-Methyl-2-oxobutanoic acid + H2O (R04441, EC 4.2.1.9). Catalysed by dihydroxy-acid dehydratase: B5J99_14235.
(5) 3-Methyl-2-oxobutanoic acid <=> L-Valine. L-Valine + 2-Oxoglutarate <=> 3-Methyl-2-oxobutanoic acid + L-Glutamate (R01214, EC 2.6.1.42). Catalysed by branched-chain amino acid aminotransferase: B5J99_09835.
(6) New starting compound: 2-Oxobutanoate <=> (S)-2-Aceto-2-hydroxybutanoate. Pyruvate + 2-Oxobutanoate <=> (S)-2-Aceto-2-hydroxybutanoate + CO2 (R08648, EC 2.2.1.6). Catalysed by acetolactate synthase I/II/III large subunit: B5J99_09215, B5J99_11540, B5J99_13030, B5J99_16580; acetolactate synthase I/III small subunit: B5J99_09210.
(7) (S)-2-Aceto-2-hydroxybutanoate <=> (R)-3-Hydroxy-3-methyl-2-oxopentanoate (R05069, EC 1.1.1.86). Catalysed by ketol-acid reductoisomerase: B5J99_09205.
(8) (R)-3-Hydroxy-3-methyl-2-oxopentanoate => (R)-2,3-Dihydroxy-3-methylpentanoate. (R)-2,3-Dihydroxy-3-methylpentanoate + NADP+ <=> (R)-3-Hydroxy-3-methyl-2-oxopentanoate + NADPH + H+ (R05068, EC 1.1.1.86). Catalysed by ketol-acid reductoisomerase: B5J99_09205.
(9) (R)-2,3-Dihydroxy-3-methylpentanoate <=> (S)-3-Methyl-2-oxopentanoic acid. (R)-2,3-Dihydroxy-3-methylpentanoate <=> (S)-3-Methyl-2-oxopentanoic acid + H2O (R05070, EC 4.2.1.9). Catalysed by dihydroxy-acid dehydratase: B5J99_14235.
(10) (S)-3-Methyl-2-oxopentanoic acid <=> L-Isoleucine. L-Isoleucine + 2-Oxoglutarate <=> (S)-3-Methyl-2-oxopentanoic acid + L-Glutamate (R02199, EC 2.6.1.42). Catalysed by branched-chain amino acid aminotransferase: B5J99_09835.

De novo purine biosynthesis, PRPP + glutamine => IMP (module M00048, complete in this genome):
(1) 5-Phospho-alpha-D-ribose 1-diphosphate + L-Glutamine <=> 5-Phosphoribosylamine. 5-Phosphoribosylamine + Diphosphate + L-Glutamate <=> L-Glutamine + 5-Phospho-alpha-D-ribose 1-diphosphate + H2O (R01072, EC 2.4.2.14). Catalysed by amidophosphoribosyltransferase: B5J99_10075.
(2) 5-Phosphoribosylamine <=> 5'-Phosphoribosylglycinamide. ATP + 5-Phosphoribosylamine + Glycine <=> ADP + Orthophosphate + 5'-Phosphoribosylglycinamide (R04144, EC 6.3.4.13). Catalysed by phosphoribosylamine---glycine ligase: B5J99_10915.
(3) 5'-Phosphoribosylglycinamide <=> 5'-Phosphoribosyl-N-formylglycinamide. 10-Formyltetrahydrofolate + 5'-Phosphoribosylglycinamide <=> Tetrahydrofolate + 5'-Phosphoribosyl-N-formylglycinamide (R04325, EC 2.1.2.2). Catalysed by phosphoribosylglycinamide formyltransferase 1: B5J99_12670.
(4) 5'-Phosphoribosyl-N-formylglycinamide <=> 2-(Formamido)-N1-(5'-phosphoribosyl)acetamidine. ATP + 5'-Phosphoribosyl-N-formylglycinamide + L-Glutamine + H2O <=> ADP + Orthophosphate + 2-(Formamido)-N1-(5'-phosphoribosyl)acetamidine + L-Glutamate (R04463, EC 6.3.5.3). Catalysed by phosphoribosylformylglycinamidine synthase subunit PurS: B5J99_09330; phosphoribosylformylglycinamidine synthase subunit PurQ / glutaminase: B5J99_09325; phosphoribosylformylglycinamidine synthase subunit PurL: B5J99_01955.
(5) 2-(Formamido)-N1-(5'-phosphoribosyl)acetamidine <=> Aminoimidazole ribotide. ATP + 2-(Formamido)-N1-(5'-phosphoribosyl)acetamidine <=> ADP + Orthophosphate + Aminoimidazole ribotide (R04208, EC 6.3.3.1). Catalysed by phosphoribosylformylglycinamidine cyclo-ligase: B5J99_12675.
(6) Aminoimidazole ribotide <=> 5-Carboxyamino-1-(5-phospho-D-ribosyl)imidazole. ATP + Aminoimidazole ribotide + HCO3- <=> ADP + Orthophosphate + 5-Carboxyamino-1-(5-phospho-D-ribosyl)imidazole (R07404, EC 6.3.4.18). Catalysed by 5-(carboxyamino)imidazole ribonucleotide synthase: B5J99_16325.
(7) 5-Carboxyamino-1-(5-phospho-D-ribosyl)imidazole <=> 1-(5-Phospho-D-ribosyl)-5-amino-4-imidazolecarboxylate (R07405, EC 5.4.99.18). Catalysed by 5-(carboxyamino)imidazole ribonucleotide mutase: B5J99_16320.
(8) 1-(5-Phospho-D-ribosyl)-5-amino-4-imidazolecarboxylate <=> 1-(5'-Phosphoribosyl)-5-amino-4-(N-succinocarboxamide)-imidazole. ATP + 1-(5-Phospho-D-ribosyl)-5-amino-4-imidazolecarboxylate + L-Aspartate <=> ADP + Orthophosphate + 1-(5'-Phosphoribosyl)-5-amino-4-(N-succinocarboxamide)-imidazole (R04591, EC 6.3.2.6). Catalysed by phosphoribosylaminoimidazole-succinocarboxamide synthase: B5J99_09340.
(9) 1-(5'-Phosphoribosyl)-5-amino-4-(N-succinocarboxamide)-imidazole <=> 1-(5'-Phosphoribosyl)-5-amino-4-imidazolecarboxamide. 1-(5'-Phosphoribosyl)-5-amino-4-(N-succinocarboxamide)-imidazole <=> Fumarate + 1-(5'-Phosphoribosyl)-5-amino-4-imidazolecarboxamide (R04559, EC 4.3.2.2). Catalysed by adenylosuccinate lyase: B5J99_07445.
(10) 1-(5'-Phosphoribosyl)-5-amino-4-imidazolecarboxamide <=> 1-(5'-Phosphoribosyl)-5-formamido-4-imidazolecarboxamide. 10-Formyltetrahydrofolate + 1-(5'-Phosphoribosyl)-5-amino-4-imidazolecarboxamide <=> Tetrahydrofolate + 1-(5'-Phosphoribosyl)-5-formamido-4-imidazolecarboxamide (R04560, EC 2.1.2.3). Catalysed by phosphoribosylaminoimidazolecarboxamide formyltransferase / IMP cyclohydrolase: B5J99_11195.
(11) 1-(5'-Phosphoribosyl)-5-formamido-4-imidazolecarboxamide <=> IMP. IMP + H2O <=> 1-(5'-Phosphoribosyl)-5-formamido-4-imidazolecarboxamide (R01127, EC 3.5.4.10). Catalysed by phosphoribosylaminoimidazolecarboxamide formyltransferase / IMP cyclohydrolase: B5J99_11195.

Histidine biosynthesis, PRPP => histidine (module M00026, complete in this genome):
(1) 5-Phospho-alpha-D-ribose 1-diphosphate <=> 1-(5-Phospho-D-ribosyl)-ATP. 1-(5-Phospho-D-ribosyl)-ATP + Diphosphate <=> ATP + 5-Phospho-alpha-D-ribose 1-diphosphate (R01071, EC 2.4.2.17). Catalysed by ATP phosphoribosyltransferase: B5J99_16675; ATP phosphoribosyltransferase regulatory subunit: B5J99_13605.
(2) 1-(5-Phospho-D-ribosyl)-ATP <=> Phosphoribosyl-AMP. 1-(5-Phospho-D-ribosyl)-ATP + H2O <=> Phosphoribosyl-AMP + Diphosphate (R04035, EC 3.6.1.31). Catalysed by phosphoribosyl-ATP pyrophosphohydrolase: B5J99_14850.
(3) Phosphoribosyl-AMP <=> 5-(5-Phospho-D-ribosylaminoformimino)-1-(5-phosphoribosyl)-imidazole-4-carboxamide. Phosphoribosyl-AMP + H2O <=> 5-(5-Phospho-D-ribosylaminoformimino)-1-(5-phosphoribosyl)-imidazole-4-carboxamide (R04037, EC 3.5.4.19). Catalysed by phosphoribosyl-AMP cyclohydrolase: B5J99_10080.
(4) 5-(5-Phospho-D-ribosylaminoformimino)-1-(5-phosphoribosyl)-imidazole-4-carboxamide <=> N-(5'-Phospho-D-1'-ribulosylformimino)-5-amino-1-(5''-phospho-D-ribosyl)-4-imidazolecarboxamide (R04640, EC 5.3.1.16). Catalysed by phosphoribosylformimino-5-aminoimidazole carboxamide ribotide isomerase: B5J99_14865.
(5) N-(5'-Phospho-D-1'-ribulosylformimino)-5-amino-1-(5''-phospho-D-ribosyl)-4-imidazolecarboxamide <=> D-erythro-1-(Imidazol-4-yl)glycerol 3-phosphate. N-(5'-Phospho-D-1'-ribulosylformimino)-5-amino-1-(5''-phospho-D-ribosyl)-4-imidazolecarboxamide + L-Glutamine <=> D-erythro-1-(Imidazol-4-yl)glycerol 3-phosphate + 1-(5'-Phosphoribosyl)-5-amino-4-imidazolecarboxamide + L-Glutamate (R04558, EC 4.3.2.10). Catalysed by imidazole glycerol-phosphate synthase subunit HisF: B5J99_14860; imidazole glycerol-phosphate synthase subunit HisH: B5J99_14870.
(6) D-erythro-1-(Imidazol-4-yl)glycerol 3-phosphate <=> 3-(Imidazol-4-yl)-2-oxopropyl phosphate. D-erythro-1-(Imidazol-4-yl)glycerol 3-phosphate <=> 3-(Imidazol-4-yl)-2-oxopropyl phosphate + H2O (R03457, EC 4.2.1.19). Catalysed by imidazoleglycerol-phosphate dehydratase: B5J99_14875.
(7) 3-(Imidazol-4-yl)-2-oxopropyl phosphate <=> L-Histidinol phosphate. L-Histidinol phosphate + 2-Oxoglutarate <=> 3-(Imidazol-4-yl)-2-oxopropyl phosphate + L-Glutamate (R03243, EC 2.6.1.9). Catalysed by histidinol-phosphate aminotransferase: B5J99_06995.
(8) L-Histidinol phosphate <=> L-Histidinol. L-Histidinol phosphate + H2O <=> L-Histidinol + Orthophosphate (R03013, EC 3.1.3.15). Catalysed by histidinol-phosphatase: B5J99_04890.
(9) L-Histidinol <=> L-Histidinal. L-Histidinol + NAD+ <=> L-Histidinal + NADH + H+ (R03012, EC 1.1.1.23). Catalysed by histidinol dehydrogenase: B5J99_16680.
(10) L-Histidinal <=> L-Histidine. L-Histidinal + H2O + NAD+ <=> L-Histidine + NADH + H+ (R01163, EC 1.1.1.23). Catalysed by histidinol dehydrogenase: B5J99_16680.

Lysine biosynthesis, succinyl-DAP pathway, aspartate => lysine (module M00016, complete in this genome):
(1) L-Aspartate <=> 4-Phospho-L-aspartate. ATP + L-Aspartate <=> ADP + 4-Phospho-L-aspartate (R00480, EC 2.7.2.4). Catalysed by aspartate kinase: B5J99_02660.
(2) 4-Phospho-L-aspartate <=> L-Aspartate 4-semialdehyde. L-Aspartate 4-semialdehyde + Orthophosphate + NADP+ <=> 4-Phospho-L-aspartate + NADPH + H+ (R02291, EC 1.2.1.11). Catalysed by aspartate-semialdehyde dehydrogenase: B5J99_10405.
(3) L-Aspartate 4-semialdehyde <=> (2S,4S)-4-Hydroxy-2,3,4,5-tetrahydrodipicolinate. L-Aspartate 4-semialdehyde + Pyruvate <=> (2S,4S)-4-Hydroxy-2,3,4,5-tetrahydrodipicolinate + H2O (R10147, EC 4.3.3.7). Catalysed by 4-hydroxy-tetrahydrodipicolinate synthase: B5J99_16555.
(4) (2S,4S)-4-Hydroxy-2,3,4,5-tetrahydrodipicolinate <=> 2,3,4,5-Tetrahydrodipicolinate. 2,3,4,5-Tetrahydrodipicolinate + NAD+ + H2O <=> (2S,4S)-4-Hydroxy-2,3,4,5-tetrahydrodipicolinate + NADH + H+ (R04198, EC 1.17.1.8). Catalysed by 4-hydroxy-tetrahydrodipicolinate reductase: B5J99_07235. Alternatively: 2,3,4,5-Tetrahydrodipicolinate + NADP+ + H2O <=> (2S,4S)-4-Hydroxy-2,3,4,5-tetrahydrodipicolinate + NADPH + H+ (R04199, EC 1.17.1.8). Catalysed by 4-hydroxy-tetrahydrodipicolinate reductase: B5J99_07235.
(5) 2,3,4,5-Tetrahydrodipicolinate <=> N-Succinyl-2-L-amino-6-oxoheptanedioate. Succinyl-CoA + 2,3,4,5-Tetrahydrodipicolinate + H2O <=> CoA + N-Succinyl-2-L-amino-6-oxoheptanedioate (R04365, EC 2.3.1.117). Catalysed by 2,3,4,5-tetrahydropyridine-2,6-dicarboxylate N-succinyltransferase: B5J99_06040.
(6) N-Succinyl-2-L-amino-6-oxoheptanedioate <=> N-Succinyl-LL-2,6-diaminoheptanedioate. N-Succinyl-LL-2,6-diaminoheptanedioate + 2-Oxoglutarate <=> N-Succinyl-2-L-amino-6-oxoheptanedioate + L-Glutamate (R04475, EC 2.6.1.17). Catalysed by acetylornithine/N-succinyldiaminopimelate aminotransferase: B5J99_08505; N-succinyldiaminopimelate aminotransferase: B5J99_09725.
(7) N-Succinyl-LL-2,6-diaminoheptanedioate <=> LL-2,6-Diaminoheptanedioate. N-Succinyl-LL-2,6-diaminoheptanedioate + H2O <=> Succinate + LL-2,6-Diaminoheptanedioate (R02734, EC 3.5.1.18). Catalysed by succinyl-diaminopimelate desuccinylase: B5J99_04910.
(8) LL-2,6-Diaminoheptanedioate <=> meso-2,6-Diaminoheptanedioate (R02735, EC 5.1.1.7). Catalysed by diaminopimelate epimerase: B5J99_10360.
(9) meso-2,6-Diaminoheptanedioate <=> L-Lysine. meso-2,6-Diaminoheptanedioate <=> L-Lysine + CO2 (R00451, EC 4.1.1.20). Catalysed by diaminopimelate decarboxylase: B5J99_01995, B5J99_15110.
